AGORA2 Escherichia coli MP021552 12: Lysine metabolism
Organism: Escherichia coli MP021552 12
21 reactions and 24 genes.

reaction | equation | compartment | EC | gene rule | PMID
ACCOALYS2: Lysine biosynthesis AAA pathway 2/AcetylCoA to Lysine | N2-Acetyl-L-aminoadipyl-delta-phosphate + NADPH => N2-Acetyl-L-aminoadipate semialdehyde + NADP+ + phosphate | cytosol | - | ECMP02155212_RS07600 or WP_001681646.1 or WP_001374335.1 | -
CELYSOR: N2-(D-1-carboxylethyl)-L-lysine:NADP+ oxidoreductase (L-lysine-forming) | H2O + Lysopine + NADP+ <=> H+ + L-lysine + NADPH + Pyruvate | cytosol | - | WP_001391111.1 or ECMP02155212_RS23175 | -
LYSAM: Lysine 2,3-aminomutase (EC 5.4.3.2) | L-lysine <=> (3S)-3,6-Diaminohexanoate | cytosol | 5.4.3.2 | ECMP02155212_RS03800 | -
LYSDC: lysine decarboxylase | H+ + L-lysine => 1,5-Diaminopentane + CO2 | cytosol | 4.1.1.18 | (WP_001295380.1 or WP_001681929.1) or ECMP02155212_RS03875 or ECMP02155212_RS24645 | -
DAPAT: Cadaverine aminotranferase | 1,5-Diaminopentane + 2-Oxoglutarate => L-glutamate + H2O + H+ + Piperideine | cytosol | - | - | -
APTNAT: 5-aminopentanoate:2-oxoglutarate aminotransferase | 5-Aminopentanoate + 2-Oxoglutarate <=> L-glutamate + 5-Oxopentanoate | cytosol | 2.6.1.48 | - | -
SDPTA: succinyldiaminopimelate transaminase | 2-Oxoglutarate + N-Succinyl-LL-2,6-diaminoheptanedioate <=> L-glutamate + N-Succinyl-2-L-amino-6-oxoheptanedioate | cytosol | 2.6.1.17 | 1116135.3.3808_8.peg | -
OXPTNDH: glutarate-semialdehyde:NAD+ oxidoreductase | H2O + NAD+ + 5-Oxopentanoate <=> Glutarate + 2 H+ + NADH | cytosol | 1.2.1.20 | - | -
GLCOAS: glutaryl-CoA synthetase | ATP + CoA + Glutarate => ADP + glutaryl-CoA(5-) + phosphate | cytosol | 6.2.1.6 | - | -
PPRDNDH: Piperideine dehydrogenase | 2 H2O + NAD+ + Piperideine => 5-Aminopentanoate + H+ + NADH | cytosol | 1.5.1 | - | -
LYSR: Lysine racemase | L-lysine <=> D-lysine | cytosol | - | ECMP02155212_RS12870 or ECMP02155212_RS05425 | -
DAHAM: D-2,6-Diaminohexanoic acid 5,6-aminomutase | D-lysine <=> 2,5-Diaminohexanoate | cytosol | - | WP_000045304.1 | -
4HTHDS: 4-hydroxy-tetrahydrodipicolinate synthase | L-Aspartate 4-semialdehyde + Pyruvate <=> 4-hydroxy-tetrahydrodipicolinate + H2O + H+ | cytosol | - | 1116135.3.2873.peg | -
4HTHDR: 4-hydroxy-tetrahydrodipicolinate reductase | 4-hydroxy-tetrahydrodipicolinate + H+ + NADH <=> H2O + NAD+ + 2,3,4,5-Tetrahydrodipicolinate | cytosol | - | 1116135.3.9.peg | -
THDPS: tetrahydrodipicolinate succinylase | H2O + Succinyl-CoA + 2,3,4,5-Tetrahydrodipicolinate => CoA + N-Succinyl-2-L-amino-6-oxoheptanedioate | cytosol | 2.3.1.117 | 1116135.3.157.peg | -
DAPDA: N-acetyl-L,L-diaminopimelate deacetylase | H2O + N6-Acetyl-LL-2,6-diaminoheptanedioate <=> LL-2,6-Diaminoheptanedioate + Acetate | cytosol | 3.5.1.47 | 1116135.3.4318_17.peg | -
DAPE: diaminopimelate epimerase | LL-2,6-Diaminoheptanedioate <=> meso-2,6-Diaminoheptanedioate | cytosol | 5.1.1.7 | ECMP02155212_RS05600 or WP_001475990.1 | -
DAPDC: diaminopimelate decarboxylase | meso-2,6-Diaminoheptanedioate + H+ => CO2 + L-lysine | cytosol | 4.1.1.20 | 1116135.3.2516_21.peg or 1116135.3.4332_22.peg | -
HMR_6975: HMR 6975 | S-Adenosyl-L-methionine + Peptidyl-L-lysine => Protein N6-Methyl-L-Lysine + S-Adenosyl-L-homocysteine | cytosol | 2.1.1.43 | ECMP02155212_RS13580 | -
HMR_6976: S-Adenosyl-L-Methionine:Cytochrome-C-L-Lysine N6-Methyltransferase | Protein N6-Methyl-L-Lysine + S-Adenosyl-L-methionine => Protein N6,N6-dimethyl-L-lysine + S-Adenosyl-L-homocysteine | cytosol | 2.1.1.43 | ECMP02155212_RS13580 | -
SDPDS: succinyl-diaminopimelate desuccinylase | H2O + N-Succinyl-LL-2,6-diaminoheptanedioate => LL-2,6-Diaminoheptanedioate + Succinate | cytosol | 3.5.1.18 | 1116135.3.2864.peg | -

Genes: 1116135.3.9.peg, 1116135.3.2873.peg, ECMP02155212_RS07600, WP_001681646.1, WP_001374335.1, WP_001391111.1, ECMP02155212_RS23175, WP_000045304.1, 1116135.3.4318_17.peg, 1116135.3.2516_21.peg, 1116135.3.4332_22.peg, ECMP02155212_RS05600, WP_001475990.1, ECMP02155212_RS13580, ECMP02155212_RS03800, WP_001295380.1, WP_001681929.1, ECMP02155212_RS03875, ECMP02155212_RS24645, ECMP02155212_RS12870, ECMP02155212_RS05425, 1116135.3.2864.peg, 1116135.3.3808_8.peg, 1116135.3.157.peg